C5-Branched dibasic acid metabolism in Providencia stuartii (strain MRSN 2154)
Subsystem of Path2Models BMID000000142831, a genome-scale metabolic model of Providencia stuartii (strain MRSN 2154). It holds 5 reactions and 11 genes.
The model assigns no subsystems; reactions are grouped by the KEGG pathway of their KEGG reaction, so a group may be only a fragment of its pathway. Arrows are two-way because the pipeline did not curate directions.

1. R03898 (MNXR15483_i), EC 4.2.1.35
   H2O + citraconate(2-) ⇌ D-erythro-3-methylmalate(2-)  (intracellular)
   Genes: S70_03950 or S70_03955

2. (2R,3S)-3-methylmalate:NAD+ oxidoreductase (MNXR14719_i), EC 1.1.1.85, 1.1.1.n5
   NADH(2-) + CO(2) + 2-oxobutanoate ⇌ D-erythro-3-methylmalate(2-) + NAD(+)  (intracellular)
   Genes: S70_03945

3. (R)-2-Methylmalate hydro-lyase (MNXR7636_i), EC 4.2.1.35
   H2O + citraconate(2-) ⇌ D-citramalate(2-)  (intracellular)
   Genes: S70_03950 or S70_03955

4. pyruvate:pyruvate acetaldehydetransferase (decarboxylating) (MNXR392_i), EC 2.2.1.6, 4.1.3.18
   H(+) + 2 pyruvate ⇌ CO(2) + 2-acetyllactate  (intracellular)
   Genes: S70_03920 or S70_03925 or S70_07865 or S70_07870 or S70_11580 or S70_11585

5. Itaconate:CoA ligase (ADP-forming) (MNXR3139_i), EC 6.2.1.5
   CoA + itaconate(2-) + ATP ⇌ itaconyl-CoA(5-) + ADP + phosphate  (intracellular)
   Genes: S70_15770 or S70_15775

Genes: S70_03950, S70_03955, S70_03945, S70_03920, S70_03925, S70_07865, S70_07870, S70_11580, S70_11585, S70_15770, S70_15775